One subsystem of 1338_or_mb1_mdr_rdr_dp_mb2_lib_bz_fix (JorgeAEP/JorgeEspejel_MasterThesis), a genome-scale metabolic model of an organism or community that the file does not name: 6 reactions and 4 genes.
The model file names no subsystems; reactions are grouped by the subsystem or pathway that their identifiers have in BiGG, VMH, KEGG or MetaCyc, so a group may be only a fragment of its pathway.

1. Nicotinate-mononucleotide adenylyltransferase, EC 6.3.5.1
   ATP + Deamino-NAD+ + L-Glutamine + H2O → AMP + L-Glutamate + H+ + Nicotinamide adenine dinucleotide + Diphosphate  (cytosol)
   Genes: JHFHOD_03403

2. 5'-nucleotidase, EC 3.1.3.-, 3.1.3.5
   H2O + Nicotinate D-ribonucleotide → Nicotinate D-ribonucleoside + Phosphate  (cytosol)
   Genes: JHFHOD_03921

3. Nicotinamide ribonucleotide phosphohydrolase, EC 3.1.3.-, 3.1.3.5
   H2O + NMN → Phosphate + N Ribosylnicotinamide  (cytosol)
   Genes: JHFHOD_03921

4. Purine nucleoside phosphorylase, EC 2.4.2.1
   Phosphate + N Ribosylnicotinamide ⇌ H+ + Nicotinamide + Alpha-D-Ribose 1-phosphate  (cytosol)
   Genes: JHFHOD_04370

5. NMN synthetase, EC 2.4.2.12
   H+ + Nicotinamide + 5-Phospho-alpha-D-ribose 1-diphosphate → NMN + Diphosphate  (cytosol)
   Genes: JHFHOD_03079

6. Nucleotide phosphatase, EC 2.4.2.1
   H+ + Nicotinate + Alpha-D-Ribose 1-phosphate → Nicotinate D-ribonucleoside + Phosphate  (cytosol)
   Genes: JHFHOD_04370

Subsystem: NAD Metabolism